streptorubin B biosynthesis in an organism or community that the file does not name
Subsystem of L_lactis_NZ9000 (DriesClose/Validation-PaRMMoSaHN), a genome-scale metabolic model of an organism or community that the file does not name. It holds 47 reactions and 6 genes.

1. Dodecanoyl-[acyl-carrier protein]:malonyl-CoA C-acyltransferase(decarboxylating, oxoacyl- and enoyl-reducing) (rxn05324_c0), EC 1.3.1.9
   H+ + NADH + (2E)-Dodecenoyl-[acp] -> NAD + Dodecanoyl-ACP  (cytosol)
   Genes: KDHFCO_02875 or KDHFCO_09475
   KEGG R04724; MetaNetX MNXR109080

2. dodecanoyl-[acyl-carrier-protein]:malonyl-[acyl-carrier-protein] C-acyltransferase (decarboxylating) (rxn05345_c0), EC 2.3.1.180
   H+ + Dodecanoyl-ACP + Malonyl-acyl-carrierprotein- -> CO2 + 3-oxotetradecanoyl-acp + ACP  (cytosol)
   Genes: KDHFCO_09245 or KDHFCO_09265 or KDHFCO_09475
   KEGG R04726; MetaNetX MNXR109082

3. acetyl-CoA:[acyl-carrier-protein] S-acetyltransferase (rxn05349_c0), EC 2.3.1.180
   Acetyl-CoA + ACP <-> CoA + Acetyl-ACP  (cytosol)
   Genes: KDHFCO_09265 or KDHFCO_09475
   KEGG R01624; MetaNetX MNXR95376

4. Acyl-[acyl-carrier-protein]:malonyl-[acyl-carrier-protein] C-acyltransferase (decarboxylating) (rxn05347_c0), EC 2.3.1.180
   H+ + Malonyl-acyl-carrierprotein- + Acetyl-ACP -> CO2 + Acetoacetyl-ACP + ACP  (cytosol)
   Genes: KDHFCO_09245 or KDHFCO_09265 or KDHFCO_09475
   KEGG R04355; MetaNetX MNXR100912

5. (3R)-3-Hydroxybutanoyl-[acyl-carrier-protein] hydro-lyase (rxn05329_c0), EC 4.2.1.59, 4.2.1.58, 4.2.1.60, 4.2.1.61
   (R)-3-Hydroxybutanoyl-[acyl-carrier protein] -> H2O + But-2-enoyl-[acyl-carrier protein]  (cytosol)
   Genes: KDHFCO_02870 or KDHFCO_09235
   KEGG R04428; MetaNetX MNXR94886

6. Butyryl-[acyl-carrier protein]:malonyl-CoA C-acyltransferase(decarboxylating, oxoacyl- and enoyl-reducing) (rxn05322_c0), EC 1.3.1.9
   H+ + NADH + But-2-enoyl-[acyl-carrier protein] -> NAD + Butyryl-ACP  (cytosol)
   Genes: KDHFCO_02875 or KDHFCO_09475
   KEGG R04429; MetaNetX MNXR108883

7. butyryl-[acyl-carrier protein]:malonyl-[acyl-carrier-protein] C-acyltransferase (decarboxylating) (rxn05346_c0), EC 2.3.1.180
   H+ + Butyryl-ACP + Malonyl-acyl-carrierprotein- -> CO2 + 3-Oxohexanoyl-[acp] + ACP  (cytosol)
   Genes: KDHFCO_09245 or KDHFCO_09265 or KDHFCO_09475
   KEGG R04952; MetaNetX MNXR109245

8. 3-hydroxyacyl-[acyl-carrier-protein] dehydratase (n-C4:0) (rxn07981_c0), EC 4.2.1.59, 4.2.1.58, 4.2.1.60, 4.2.1.61
   (R)-3-Hydroxyacyl-[acyl-carrier protein] <-> H2O + But-2-enoyl-[acyl-carrier protein]  (cytosol)
   Genes: KDHFCO_02870 or KDHFCO_09235

9. (3R)-3-Hydroxybutanoyl-[acyl-carrier-protein] hydro-lyase (rxn05330_c0), EC 4.2.1.59, 4.2.1.58, 4.2.1.60, 4.2.1.61
   D-3-Hydroxyhexanoyl-[acp] <-> H2O + (2E)-Hexenoyl-[acp]  (cytosol)
   Genes: KDHFCO_02870 or KDHFCO_09235 or KDHFCO_09475
   KEGG R04954; MetaNetX MNXR94887

10. Hexanoyl-[acyl-carrier protein]:malonyl-CoA C-acyltransferase(decarboxylating, oxoacyl- and enoyl-reducing) (rxn05326_c0), EC 1.3.1.9
   H+ + NADH + (2E)-Hexenoyl-[acp] -> NAD + Hexanoyl-ACP  (cytosol)
   Genes: KDHFCO_02875 or KDHFCO_09475
   KEGG R04955; MetaNetX MNXR109246

11. hexanoyl-[acyl-carrier protein]:malonyl-[acyl-carrier-protein] C-acyltransferase (decarboxylating) (rxn05350_c0), EC 2.3.1.180
   H+ + Hexanoyl-ACP + Malonyl-acyl-carrierprotein- -> CO2 + 3-oxooctanoyl-acp + ACP  (cytosol)
   Genes: KDHFCO_09245 or KDHFCO_09265 or KDHFCO_09475
   KEGG R04957; MetaNetX MNXR109248

12. (3R)-3-Hydroxypalmitoyl-[acyl-carrier-protein] hydro-lyase (rxn05332_c0), EC 4.2.1.59, 4.2.1.58, 4.2.1.60, 4.2.1.61
   R-3-hydroxypalmitoyl-acyl-carrierprotein- <-> H2O + (2E)-Hexadecenoyl-[acp]  (cytosol)
   Genes: KDHFCO_02870 or KDHFCO_09235 or KDHFCO_09475
   KEGG R04544; MetaNetX MNXR94881

13. Hexadecanoyl-[acyl-carrier protein]:malonyl-CoA C-acyltransferase(decarboxylating, oxoacyl- and enoyl-reducing) (rxn05328_c0), EC 1.3.1.9
   H+ + NADH + (2E)-Hexadecenoyl-[acp] -> NAD + hexadecanoyl-acp  (cytosol)
   Genes: KDHFCO_02875 or KDHFCO_09475
   KEGG R04969; MetaNetX MNXR109258

14. trans hexadecenoyl-[acp] reductase (rxn08392_c0), EC 1.3.1.9
   H+ + NADH + (2E)-Hexadecenoyl-[acp] -> NAD + Palmitoyl-ACP  (cytosol)
   Genes: KDHFCO_02875

15. 3-oxoacyl-[acyl-carrier-protein] synthase (n-C18:0) (rxn08001_c0), EC 2.3.1.179, 2.3.1.41
   H+ + Malonyl-acyl-carrierprotein- + Palmitoyl-ACP -> CO2 + ACP + 3-Oxooctadecanoyl-[acyl-carrier protein]  (cytosol)
   Genes: KDHFCO_09245

16. (3R)-3-Hydroxybutanoyl-[acyl-carrier-protein] hydro-lyase (rxn05333_c0), EC 4.2.1.59, 4.2.1.58, 4.2.1.60, 4.2.1.61
   (R)-3-Hydroxydecanoyl-[acyl-carrier protein] <-> H2O + (2E)-Decenoyl-[acp]  (cytosol)
   Genes: KDHFCO_02870 or KDHFCO_09235 or KDHFCO_09475
   KEGG R04535; MetaNetX MNXR94876

17. Decanoyl-[acyl-carrier protein]:malonyl-CoA C-acyltransferase(decarboxylating, oxoacyl- and enoyl-reducing) (rxn05327_c0), EC 1.3.1.9
   H+ + NADH + (2E)-Decenoyl-[acp] -> NAD + Decanoyl-ACP  (cytosol)
   Genes: KDHFCO_02875 or KDHFCO_09475
   KEGG R04961; MetaNetX MNXR109252

18. Decanoyl-[acyl-carrier protein]:malonyl-[acyl-carrier-protein] C-acyltransferase (decarboxylating) (rxn05348_c0), EC 2.3.1.180
   H+ + Decanoyl-ACP + Malonyl-acyl-carrierprotein- -> CO2 + 3-oxododecanoyl-acp + ACP  (cytosol)
   Genes: KDHFCO_09245 or KDHFCO_09265 or KDHFCO_09475
   KEGG R04963; MetaNetX MNXR109254

19. (3R)-3-Hydroxybutanoyl-[acyl-carrier-protein] hydro-lyase (rxn05334_c0), EC 4.2.1.59, 4.2.1.58, 4.2.1.60, 4.2.1.61
   (R)-3-Hydroxyoctanoyl-[acyl-carrier protein] -> H2O + (2E)-Octenoyl-[acp]  (cytosol)
   Genes: KDHFCO_02870 or KDHFCO_09235 or KDHFCO_09475
   KEGG R04537; MetaNetX MNXR94888

20. Octanoyl-[acyl-carrier protein]:malonyl-CoA C-acyltransferase(decarboxylating, oxoacyl- and enoyl-reducing) (rxn05325_c0), EC 1.3.1.9
   H+ + NADH + (2E)-Octenoyl-[acp] -> NAD + Octanoyl-ACP  (cytosol)
   Genes: KDHFCO_02875 or KDHFCO_09475
   KEGG R04958; MetaNetX MNXR109249

21. Octanoyl-[acyl-carrier protein]:malonyl-[acyl-carrier-protein] C-acyltransferase (decarboxylating) (rxn05343_c0), EC 2.3.1.180
   H+ + Octanoyl-ACP + Malonyl-acyl-carrierprotein- -> CO2 + 3-oxodecanoyl-acp + ACP  (cytosol)
   Genes: KDHFCO_09245 or KDHFCO_09265 or KDHFCO_09475
   KEGG R04960; MetaNetX MNXR109251

22. (3R)-3-Hydroxypalmitoyl-[acyl-carrier-protein] hydro-lyase (rxn05335_c0), EC 4.2.1.59, 4.2.1.58, 4.2.1.60, 4.2.1.61
   HMA <-> H2O + (2E)-Tetradecenoyl-[acp]  (cytosol)
   Genes: KDHFCO_02870 or KDHFCO_09235 or KDHFCO_09475
   KEGG R04568; MetaNetX MNXR94879

23. Tetradecanoyl-[acyl-carrier protein]:malonyl-CoA C-acyltransferase(decarboxylating, oxoacyl- and enoyl-reducing) (rxn05323_c0), EC 1.3.1.9
   H+ + NADH + (2E)-Tetradecenoyl-[acp] -> NAD + Myristoyl-ACP  (cytosol)
   Genes: KDHFCO_02875 or KDHFCO_09475
   KEGG R04966; MetaNetX MNXR109255

24. Tetradecanoyl-[acyl-carrier protein]:malonyl-[acyl-carrier-protein] C-acyltransferase (decarboxylating) (rxn05344_c0), EC 2.3.1.180
   H+ + Myristoyl-ACP + Malonyl-acyl-carrierprotein- -> CO2 + 3-oxohexadecanoyl-acp + ACP  (cytosol)
   Genes: KDHFCO_09245 or KDHFCO_09265 or KDHFCO_09475
   KEGG R04968; MetaNetX MNXR109257

25. acyl-[acyl-carrier-protein]:NAD+ oxidoreductase (rxn05994_c0), EC 1.3.1.9
   H+ + NADH + trans-2,3-Dehydroacyl-[acyl-carrier protein] -> NAD + Acyl-[acyl-carrier protein]  (cytosol)
   Genes: KDHFCO_02875
   KEGG R01403; MetaNetX MNXR106970

26. (3R)-3-Hydroxypalmitoyl-[acyl-carrier protein] hydro-lyase (rxn06698_c0), EC 4.2.1.59, 4.2.1.58, 4.2.1.60, 4.2.1.61
   R-3-hydroxypalmitoyl-acyl-carrierprotein- <-> H2O + 2-Hexadecenoyl-[acyl-carrier protein]  (cytosol)
   Genes: KDHFCO_02870 or KDHFCO_09235

27. rxn07579 (rxn07579_c0), EC 1.3.1.9
   H+ + NADH + (2E)-Octadecenoyl-[acp] -> NAD + Stearoyl-[acyl-carrier protein]  (cytosol)
   Genes: KDHFCO_02875
   KEGG R07765; MetaNetX MNXR111353

28. 3-hydroxyacyl-[acyl-carrier-protein] dehydratase (n-C12:1) (rxn07976_c0), EC 4.2.1.59, 4.2.1.58, 4.2.1.60, 4.2.1.61
   (R)-3-hydroxy-cis-dodec-5-enoyl-[acyl-carrier protein] -> H2O + trans-3-cis-5-dodecenoyl-[acyl-carrier protein]  (cytosol)
   Genes: KDHFCO_02870 or KDHFCO_09235

29. enoyl-[acyl-carrier-protein] reductase (NADH) (n-C12:1) (rxn08386_c0), EC 1.3.1.9
   H+ + NADH + trans-3-cis-5-dodecenoyl-[acyl-carrier protein] <-> NAD + cis-dodec-5-enoyl-[acyl-carrier protein]  (cytosol)
   Genes: KDHFCO_02875

30. 3-oxoacyl-[acyl-carrier-protein] synthase (n-C14:1) (rxn07998_c0), EC 2.3.1.179, 2.3.1.41
   H+ + Malonyl-acyl-carrierprotein- + cis-dodec-5-enoyl-[acyl-carrier protein] -> CO2 + ACP + 3-oxo-cis-myristol-7-eoyl-[acyl-carrier protein]  (cytosol)
   Genes: KDHFCO_09245

31. 3-hydroxyacyl-[acyl-carrier-protein] dehydratase (n-C14:1) (rxn07977_c0), EC 4.2.1.59, 4.2.1.58, 4.2.1.60, 4.2.1.61
   (R)-3-hydroxy-cis-myristol-7-eoyl-[acyl-carrier protein] -> H2O + trans-3-cis-7-myristoleoyl-[acyl-carrier protein]  (cytosol)
   Genes: KDHFCO_02870 or KDHFCO_09235

32. enoyl-[acyl-carrier-protein] reductase (NADH) (n-C14:1) (rxn08390_c0), EC 1.3.1.9
   H+ + NADH + trans-3-cis-7-myristoleoyl-[acyl-carrier protein] <-> NAD + Tetradecenoyl-ACP  (cytosol)
   Genes: KDHFCO_02875

33. 3-oxoacyl-[acyl-carrier-protein] synthase (n-C16:1) (rxn08000_c0), EC 2.3.1.179, 2.3.1.41
   H+ + Malonyl-acyl-carrierprotein- + Tetradecenoyl-ACP -> CO2 + ACP + 3-oxo-cis-palm-9-eoyl-[acyl-carrier protein]  (cytosol)
   Genes: KDHFCO_09245

34. 3-hydroxyacyl-[acyl-carrier-protein] dehydratase (n-C16:1) (rxn07978_c0), EC 4.2.1.59, 4.2.1.58, 4.2.1.60, 4.2.1.61
   (R)-3-hydroxy-cis-palm-9-eoyl-[acyl-carrier protein] -> H2O + trans-3-cis-9-palmitoleoyl-[acyl-carrier protein]  (cytosol)
   Genes: KDHFCO_02870 or KDHFCO_09235

35. enoyl-[acyl-carrier-protein] reductase (NADH) (n-C16:1) (rxn08394_c0), EC 1.3.1.9
   H+ + NADH + trans-3-cis-9-palmitoleoyl-[acyl-carrier protein] <-> NAD + Hexadecenoyl-ACP  (cytosol)
   Genes: KDHFCO_02875

36. 3-oxoacyl-[acyl-carrier-protein] synthase (n-C18:1) (rxn08002_c0), EC 2.3.1.179, 2.3.1.41
   H+ + Malonyl-acyl-carrierprotein- + Hexadecenoyl-ACP -> CO2 + ACP + 3-oxo-cis-vacc-11-enoyl-[acyl-carrier protein]  (cytosol)
   Genes: KDHFCO_09245

37. 3-hydroxyacyl-[acyl-carrier-protein] dehydratase (n-C18:0) (rxn07979_c0), EC 4.2.1.59, 4.2.1.58, 4.2.1.60, 4.2.1.61
   R-3-Hydroxyoctadecanoyl-acyl-carrierprotein- -> H2O + trans-octadec-2-enoyl-[acyl-carrier protein]  (cytosol)
   Genes: KDHFCO_02870 or KDHFCO_09235
   KEGG R07764; MetaNetX MNXR94883

38. 3-hydroxyacyl-[acyl-carrier-protein] dehydratase (n-C18:1) (rxn07980_c0), EC 4.2.1.59, 4.2.1.58, 4.2.1.60, 4.2.1.61
   (R)-3-hydroxy-cis-vacc-11-enoyl-[acyl-carrier protein] -> H2O + trans-3-cis-11-vacceoyl-[acyl-carrier protein]  (cytosol)
   Genes: KDHFCO_02870 or KDHFCO_09235

39. enoyl-[acyl-carrier-protein] reductase (NADH) (n-C18:1) (rxn08398_c0), EC 1.3.1.9
   H+ + NADH + trans-3-cis-11-vacceoyl-[acyl-carrier protein] <-> NAD + Octadecenoyl-ACP  (cytosol)
   Genes: KDHFCO_02875

40. 3-oxoacyl-[acyl-carrier-protein] synthase (n-C12:1) (rxn07997_c0), EC 2.3.1.179, 2.3.1.41
   H+ + Malonyl-acyl-carrierprotein- + cis-dec-3-enoyl-[acyl-carrier protein] -> CO2 + ACP + 3-oxo-cis-dodec-5-enoyl-[acyl-carrier protein]  (cytosol)
   Genes: KDHFCO_09245

41. beta-ketoacyl-ACP synthase (2) (rxn08766_c0), EC 2.3.1.180
   H+ + Acetyl-CoA + Malonyl-acyl-carrierprotein- -> CO2 + CoA + Acetoacetyl-ACP  (cytosol)
   Genes: KDHFCO_09265
   KEGG R10707; MetaNetX MNXR100913

42. b-ketoacyl synthetase (Iso-C14:0) (rxn13667_c0), EC 2.3.1.179, 2.3.1.41
   12 H+ + 8 NADPH + 4 Malonyl-acyl-carrierprotein- + Iso-C6:0 ACP -> 4 H2O + 4 CO2 + 8 NADP + 4 ACP + Iso-C14:0 ACP  (cytosol)
   Genes: KDHFCO_09245

43. b-ketoacyl synthetase (Iso-C15:0) (rxn13668_c0), EC 2.3.1.179, 2.3.1.41
   12 H+ + 8 NADPH + 4 Malonyl-acyl-carrierprotein- + Iso-C7:0 ACP -> 4 H2O + 4 CO2 + 8 NADP + 4 ACP + iso-C15:0 ACP  (cytosol)
   Genes: KDHFCO_09245

44. b-ketoacyl synthetase (C15:0) (rxn13669_c0), EC 2.3.1.179, 2.3.1.41
   15 H+ + 10 NADPH + 5 Malonyl-acyl-carrierprotein- + Fatty Acid (n-C5:0 ACP) -> 5 H2O + 5 CO2 + 10 NADP + 5 ACP + pentadecanoyl-ACP (n-C15:0ACP)  (cytosol)
   Genes: KDHFCO_09245

45. b-ketoacyl synthetase (Iso-C16:0) (rxn13671_c0), EC 2.3.1.179, 2.3.1.41
   15 H+ + 10 NADPH + 5 Malonyl-acyl-carrierprotein- + Iso-C6:0 ACP -> 5 H2O + 5 CO2 + 10 NADP + 5 ACP + Iso-C16:0 ACP  (cytosol)
   Genes: KDHFCO_09245

46. b-ketoacyl synthetase (C17:0) (rxn13673_c0), EC 2.3.1.179, 2.3.1.41
   18 H+ + 12 NADPH + 6 Malonyl-acyl-carrierprotein- + Fatty Acid (n-C5:0 ACP) -> 6 H2O + 6 CO2 + 12 NADP + 6 ACP + heptadecanoyl-ACP (n-C17:0ACP)  (cytosol)
   Genes: KDHFCO_09245

47. MALONYL-ACPDECARBOX-RXN (rxn27984_c0), EC 2.3.1.179, 2.3.1.41
   H+ + Malonyl-acyl-carrierprotein- -> CO2 + Acetyl-ACP  (cytosol)
   Genes: KDHFCO_09245